Pathway: Metabolic pathways - Wolbachia endosymbiont of Chrysomya megacephala (part 1 of 3)
KEGG pathway wem01100
Organism: Wolbachia endosymbiont of Chrysomya megacephala (Prokaryotes > Bacteria > Alphaproteobacteria > Wolbachia)
Derived from the reference map by orthology, which does not show that the pathway is active here.
Class: Pathway map

[Fatty acid biosynthesis, elongation (module M00083, complete in this genome)]
1. Acetyl-[acyl-carrier protein] + Malonyl-[acyl-carrier protein] <=> Acetoacetyl-[acp]. Acetyl-[acyl-carrier protein] + Malonyl-[acyl-carrier protein] <=> Acetoacetyl-[acp] + CO2 + Acyl-carrier protein (R04355, EC 2.3.1.179). Catalysed by 3-oxoacyl-[acyl-carrier-protein] synthase II: CAI20_01190.
2. Acetoacetyl-[acp] <=> (3R)-3-Hydroxybutanoyl-[acyl-carrier protein]. (3R)-3-Hydroxybutanoyl-[acyl-carrier protein] + NADP+ <=> Acetoacetyl-[acp] + NADPH + H+ (R04533, EC 1.1.1.100). Catalysed by 3-oxoacyl-[acyl-carrier protein] reductase: CAI20_03485.
3. (3R)-3-Hydroxybutanoyl-[acyl-carrier protein] <=> But-2-enoyl-[acyl-carrier protein]. (3R)-3-Hydroxybutanoyl-[acyl-carrier protein] <=> But-2-enoyl-[acyl-carrier protein] + H2O (R04428, EC 4.2.1.59). Catalysed by 3-hydroxyacyl-[acyl-carrier-protein] dehydratase: CAI20_02635.
4. But-2-enoyl-[acyl-carrier protein] <=> Butyryl-[acp]. Butyryl-[acp] + NAD+ <=> But-2-enoyl-[acyl-carrier protein] + NADH + H+ (R04429, EC 1.3.1.9). Catalysed by enoyl-[acyl-carrier protein] reductase I: CAI20_05750; enoyl-[acyl-carrier protein] reductase II: CAI20_00525. Alternatively: Butyryl-[acp] + NADP+ <=> But-2-enoyl-[acyl-carrier protein] + NADPH + H+ (R04430, EC 1.3.1.10). Catalysed by enoyl-[acyl-carrier protein] reductase I: CAI20_05750.
5. Butyryl-[acp] + Malonyl-[acyl-carrier protein] <=> 3-Oxohexanoyl-[acp]. Butyryl-[acp] + Malonyl-[acyl-carrier protein] <=> 3-Oxohexanoyl-[acp] + CO2 + Acyl-carrier protein (R04952, EC 2.3.1.179). Catalysed by 3-oxoacyl-[acyl-carrier-protein] synthase II: CAI20_01190.
6. 3-Oxohexanoyl-[acp] <=> (3R)-3-Hydroxyhexanoyl-[acyl-carrier protein]. (3R)-3-Hydroxyhexanoyl-[acyl-carrier protein] + NADP+ <=> 3-Oxohexanoyl-[acp] + NADPH + H+ (R04953, EC 1.1.1.100). Catalysed by 3-oxoacyl-[acyl-carrier protein] reductase: CAI20_03485.
7. (3R)-3-Hydroxyhexanoyl-[acyl-carrier protein] <=> trans-Hex-2-enoyl-[acp]. (3R)-3-Hydroxyhexanoyl-[acyl-carrier protein] <=> trans-Hex-2-enoyl-[acp] + H2O (R04954, EC 4.2.1.59). Catalysed by 3-hydroxyacyl-[acyl-carrier-protein] dehydratase: CAI20_02635.
8. trans-Hex-2-enoyl-[acp] <=> Hexanoyl-[acp]. Hexanoyl-[acp] + NAD+ <=> trans-Hex-2-enoyl-[acp] + NADH + H+ (R04955, EC 1.3.1.9). Catalysed by enoyl-[acyl-carrier protein] reductase I: CAI20_05750; enoyl-[acyl-carrier protein] reductase II: CAI20_00525. Alternatively: Hexanoyl-[acp] + NADP+ <=> trans-Hex-2-enoyl-[acp] + NADPH + H+ (R04956, EC 1.3.1.10). Catalysed by enoyl-[acyl-carrier protein] reductase I: CAI20_05750.
9. Hexanoyl-[acp] + Malonyl-[acyl-carrier protein] <=> 3-Oxooctanoyl-[acp]. Hexanoyl-[acp] + Malonyl-[acyl-carrier protein] <=> 3-Oxooctanoyl-[acp] + CO2 + Acyl-carrier protein (R04957, EC 2.3.1.179). Catalysed by 3-oxoacyl-[acyl-carrier-protein] synthase II: CAI20_01190.
10. 3-Oxooctanoyl-[acp] <=> (3R)-3-Hydroxyoctanoyl-[acyl-carrier protein]. (3R)-3-Hydroxyoctanoyl-[acyl-carrier protein] + NADP+ <=> 3-Oxooctanoyl-[acp] + NADPH + H+ (R04536, EC 1.1.1.100). Catalysed by 3-oxoacyl-[acyl-carrier protein] reductase: CAI20_03485.
11. (3R)-3-Hydroxyoctanoyl-[acyl-carrier protein] <=> trans-Oct-2-enoyl-[acp]. (3R)-3-Hydroxyoctanoyl-[acyl-carrier protein] <=> trans-Oct-2-enoyl-[acp] + H2O (R04537, EC 4.2.1.59). Catalysed by 3-hydroxyacyl-[acyl-carrier-protein] dehydratase: CAI20_02635.
12. trans-Oct-2-enoyl-[acp] <=> Octanoyl-[acp]. Octanoyl-[acp] + NAD+ <=> trans-Oct-2-enoyl-[acp] + NADH + H+ (R04958, EC 1.3.1.9). Catalysed by enoyl-[acyl-carrier protein] reductase I: CAI20_05750; enoyl-[acyl-carrier protein] reductase II: CAI20_00525. Alternatively: Octanoyl-[acp] + NADP+ <=> trans-Oct-2-enoyl-[acp] + NADPH + H+ (R04959, EC 1.3.1.10). Catalysed by enoyl-[acyl-carrier protein] reductase I: CAI20_05750.
13. Octanoyl-[acp] + Malonyl-[acyl-carrier protein] <=> 3-Oxodecanoyl-[acp]. Octanoyl-[acp] + Malonyl-[acyl-carrier protein] <=> 3-Oxodecanoyl-[acp] + CO2 + Acyl-carrier protein (R04960, EC 2.3.1.179). Catalysed by 3-oxoacyl-[acyl-carrier-protein] synthase II: CAI20_01190.
14. 3-Oxodecanoyl-[acp] <=> (3R)-3-Hydroxydecanoyl-[acyl-carrier protein]. (3R)-3-Hydroxydecanoyl-[acyl-carrier protein] + NADP+ <=> 3-Oxodecanoyl-[acp] + NADPH (R04534, EC 1.1.1.100). Catalysed by 3-oxoacyl-[acyl-carrier protein] reductase: CAI20_03485.
15. (3R)-3-Hydroxydecanoyl-[acyl-carrier protein] <=> trans-Dec-2-enoyl-[acp]. (3R)-3-Hydroxydecanoyl-[acyl-carrier protein] <=> trans-Dec-2-enoyl-[acp] + H2O (R04535, EC 4.2.1.59). Catalysed by 3-hydroxyacyl-[acyl-carrier-protein] dehydratase: CAI20_02635.
16. trans-Dec-2-enoyl-[acp] <=> Decanoyl-[acp]. Decanoyl-[acp] + NAD+ <=> trans-Dec-2-enoyl-[acp] + NADH + H+ (R04961, EC 1.3.1.9). Catalysed by enoyl-[acyl-carrier protein] reductase I: CAI20_05750; enoyl-[acyl-carrier protein] reductase II: CAI20_00525. Alternatively: Decanoyl-[acp] + NADP+ <=> trans-Dec-2-enoyl-[acp] + NADPH + H+ (R04962, EC 1.3.1.10). Catalysed by enoyl-[acyl-carrier protein] reductase I: CAI20_05750.
17. Decanoyl-[acp] + Malonyl-[acyl-carrier protein] <=> 3-Oxododecanoyl-[acp]. Decanoyl-[acp] + Malonyl-[acyl-carrier protein] <=> 3-Oxododecanoyl-[acp] + CO2 + Acyl-carrier protein (R04963, EC 2.3.1.179). Catalysed by 3-oxoacyl-[acyl-carrier-protein] synthase II: CAI20_01190.
18. 3-Oxododecanoyl-[acp] <=> (3R)-3-Hydroxydodecanoyl-[acyl-carrier protein]. (3R)-3-Hydroxydodecanoyl-[acyl-carrier protein] + NADP+ <=> 3-Oxododecanoyl-[acp] + NADPH + H+ (R04964, EC 1.1.1.100). Catalysed by 3-oxoacyl-[acyl-carrier protein] reductase: CAI20_03485.
19. (3R)-3-Hydroxydodecanoyl-[acyl-carrier protein] <=> trans-Dodec-2-enoyl-[acp]. (3R)-3-Hydroxydodecanoyl-[acyl-carrier protein] <=> trans-Dodec-2-enoyl-[acp] + H2O (R04965, EC 4.2.1.59). Catalysed by 3-hydroxyacyl-[acyl-carrier-protein] dehydratase: CAI20_02635.
20. trans-Dodec-2-enoyl-[acp] <=> Dodecanoyl-[acyl-carrier protein]. Dodecanoyl-[acyl-carrier protein] + NAD+ <=> trans-Dodec-2-enoyl-[acp] + NADH + H+ (R04724, EC 1.3.1.9). Catalysed by enoyl-[acyl-carrier protein] reductase I: CAI20_05750; enoyl-[acyl-carrier protein] reductase II: CAI20_00525. Alternatively: Dodecanoyl-[acyl-carrier protein] + NADP+ <=> trans-Dodec-2-enoyl-[acp] + NADPH + H+ (R04725, EC 1.3.1.10). Catalysed by enoyl-[acyl-carrier protein] reductase I: CAI20_05750.
21. Dodecanoyl-[acyl-carrier protein] + Malonyl-[acyl-carrier protein] <=> 3-Oxotetradecanoyl-[acp]. Dodecanoyl-[acyl-carrier protein] + Malonyl-[acyl-carrier protein] <=> 3-Oxotetradecanoyl-[acp] + CO2 + Acyl-carrier protein (R04726, EC 2.3.1.179). Catalysed by 3-oxoacyl-[acyl-carrier-protein] synthase II: CAI20_01190.
22. 3-Oxotetradecanoyl-[acp] <=> (3R)-3-Hydroxytetradecanoyl-[acyl-carrier protein]. (3R)-3-Hydroxytetradecanoyl-[acyl-carrier protein] + NADP+ <=> 3-Oxotetradecanoyl-[acp] + NADPH + H+ (R04566, EC 1.1.1.100). Catalysed by 3-oxoacyl-[acyl-carrier protein] reductase: CAI20_03485.
23. (3R)-3-Hydroxytetradecanoyl-[acyl-carrier protein] <=> trans-Tetradec-2-enoyl-[acp]. (3R)-3-Hydroxytetradecanoyl-[acyl-carrier protein] <=> trans-Tetradec-2-enoyl-[acp] + H2O (R04568, EC 4.2.1.59). Catalysed by 3-hydroxyacyl-[acyl-carrier-protein] dehydratase: CAI20_02635.
24. trans-Tetradec-2-enoyl-[acp] <=> Tetradecanoyl-[acp]. Tetradecanoyl-[acp] + NAD+ <=> trans-Tetradec-2-enoyl-[acp] + NADH + H+ (R04966, EC 1.3.1.9). Catalysed by enoyl-[acyl-carrier protein] reductase I: CAI20_05750; enoyl-[acyl-carrier protein] reductase II: CAI20_00525. Alternatively: Tetradecanoyl-[acp] + NADP+ <=> trans-Tetradec-2-enoyl-[acp] + NADPH + H+ (R04967, EC 1.3.1.10). Catalysed by enoyl-[acyl-carrier protein] reductase I: CAI20_05750.
25. Tetradecanoyl-[acp] + Malonyl-[acyl-carrier protein] <=> 3-Oxohexadecanoyl-[acp]. Tetradecanoyl-[acp] + Malonyl-[acyl-carrier protein] <=> 3-Oxohexadecanoyl-[acp] + CO2 + Acyl-carrier protein (R04968, EC 2.3.1.179). Catalysed by 3-oxoacyl-[acyl-carrier-protein] synthase II: CAI20_01190.
26. 3-Oxohexadecanoyl-[acp] <=> (3R)-3-Hydroxypalmitoyl-[acyl-carrier protein]. (3R)-3-Hydroxypalmitoyl-[acyl-carrier protein] + NADP+ <=> 3-Oxohexadecanoyl-[acp] + NADPH + H+ (R04543, EC 1.1.1.100). Catalysed by 3-oxoacyl-[acyl-carrier protein] reductase: CAI20_03485.
27. (3R)-3-Hydroxypalmitoyl-[acyl-carrier protein] <=> trans-Hexadec-2-enoyl-[acp]. (3R)-3-Hydroxypalmitoyl-[acyl-carrier protein] <=> trans-Hexadec-2-enoyl-[acp] + H2O (R04544, EC 4.2.1.59). Catalysed by 3-hydroxyacyl-[acyl-carrier-protein] dehydratase: CAI20_02635.
28. trans-Hexadec-2-enoyl-[acp] <=> Hexadecanoyl-[acp]. Hexadecanoyl-[acp] + NAD+ <=> trans-Hexadec-2-enoyl-[acp] + NADH + H+ (R04969, EC 1.3.1.9). Catalysed by enoyl-[acyl-carrier protein] reductase I: CAI20_05750; enoyl-[acyl-carrier protein] reductase II: CAI20_00525. Alternatively: Hexadecanoyl-[acp] + NADP+ <=> trans-Hexadec-2-enoyl-[acp] + NADPH + H+ (R04970, EC 1.3.1.10). Catalysed by enoyl-[acyl-carrier protein] reductase I: CAI20_05750.

[Citrate cycle (TCA cycle, Krebs cycle) (module M00009, complete in this genome)]
1. Acetyl-CoA + Oxaloacetate <=> Citrate. Citrate + CoA <=> Acetyl-CoA + H2O + Oxaloacetate (R00351, EC 2.3.3.1). Catalysed by citrate synthase: CAI20_01915.
2. Citrate <=> Isocitrate. Citrate <=> cis-Aconitate + H2O (R01325, EC 4.2.1.3). Catalysed by aconitate hydratase A / 2-methylisocitrate dehydratase: CAI20_02915. Then: Isocitrate <=> cis-Aconitate + H2O (R01900, EC 4.2.1.3). Catalysed by aconitate hydratase A / 2-methylisocitrate dehydratase: CAI20_02915. Alternatively: Citrate <=> Isocitrate (R01324, EC 4.2.1.3). Catalysed by aconitate hydratase A / 2-methylisocitrate dehydratase: CAI20_02915.
3. Isocitrate <=> 2-Oxoglutarate. Isocitrate + NADP+ <=> Oxalosuccinate + NADPH + H+ (R01899, EC 1.1.1.42). Catalysed by isocitrate dehydrogenase: CAI20_00100. Then: Oxalosuccinate <=> 2-Oxoglutarate + CO2 (R00268, EC 1.1.1.42). Catalysed by isocitrate dehydrogenase: CAI20_00100. Alternatively: Isocitrate + NADP+ <=> 2-Oxoglutarate + CO2 + NADPH + H+ (R00267, EC 1.1.1.42). Catalysed by isocitrate dehydrogenase: CAI20_00100.
4. 2-Oxoglutarate + Enzyme N6-(lipoyl)lysine => [Dihydrolipoyllysine-residue succinyltransferase] S-succinyldihydrolipoyllysine. 2-Oxoglutarate + Thiamin diphosphate <=> 3-Carboxy-1-hydroxypropyl-ThPP + CO2 (R00621, EC 1.2.4.2). Catalysed by 2-oxoglutarate dehydrogenase E1 component: CAI20_06025. Then: 3-Carboxy-1-hydroxypropyl-ThPP + Enzyme N6-(lipoyl)lysine <=> [Dihydrolipoyllysine-residue succinyltransferase] S-succinyldihydrolipoyllysine + Thiamin diphosphate (R03316, EC 1.2.4.2). Catalysed by 2-oxoglutarate dehydrogenase E1 component: CAI20_06025. Alternatively: 2-Oxoglutarate + Enzyme N6-(lipoyl)lysine <=> [Dihydrolipoyllysine-residue succinyltransferase] S-succinyldihydrolipoyllysine + CO2 (R01700, EC 1.2.4.2). Catalysed by 2-oxoglutarate dehydrogenase E1 component: CAI20_06025.
5. [Dihydrolipoyllysine-residue succinyltransferase] S-succinyldihydrolipoyllysine => Succinyl-CoA + Enzyme N6-(dihydrolipoyl)lysine. Succinyl-CoA + Enzyme N6-(dihydrolipoyl)lysine <=> CoA + [Dihydrolipoyllysine-residue succinyltransferase] S-succinyldihydrolipoyllysine (R02570, EC 2.3.1.61). Catalysed by 2-oxoglutarate dehydrogenase E2 component (dihydrolipoamide succinyltransferase): CAI20_05725.
6. Enzyme N6-(dihydrolipoyl)lysine <=> Enzyme N6-(lipoyl)lysine. Enzyme N6-(dihydrolipoyl)lysine + NAD+ <=> Enzyme N6-(lipoyl)lysine + NADH + H+ (R07618, EC 1.8.1.4). Catalysed by dihydrolipoyl dehydrogenase: CAI20_02360, CAI20_04575.
7. Succinyl-CoA <=> Succinate. ATP + Succinate + CoA <=> ADP + Orthophosphate + Succinyl-CoA (R00405, EC 6.2.1.5). Catalysed by succinyl-CoA synthetase alpha subunit: CAI20_02025; succinyl-CoA synthetase beta subunit: CAI20_02020.
8. Succinate <=> Fumarate. Quinone + Succinate <=> Hydroquinone + Fumarate (R02164, EC 1.3.5.1). Catalysed by succinate dehydrogenase flavoprotein subunit: CAI20_00790; succinate dehydrogenase iron-sulfur subunit: CAI20_00270; succinate dehydrogenase cytochrome b subunit: CAI20_02805; succinate dehydrogenase membrane anchor subunit: CAI20_02810.
9. Fumarate <=> (S)-Malate. (S)-Malate <=> Fumarate + H2O (R01082, EC 4.2.1.2). Catalysed by fumarate hydratase, class II: CAI20_03995.
10. (S)-Malate <=> Oxaloacetate. (S)-Malate + NAD+ <=> Oxaloacetate + NADH + H+ (R00342, EC 1.1.1.37). Catalysed by malate dehydrogenase: CAI20_02545.

[De novo purine biosynthesis, PRPP + glutamine => IMP (module M00048, complete in this genome)]
1. 5-Phospho-alpha-D-ribose 1-diphosphate + L-Glutamine <=> 5-Phosphoribosylamine. 5-Phosphoribosylamine + Diphosphate + L-Glutamate <=> L-Glutamine + 5-Phospho-alpha-D-ribose 1-diphosphate + H2O (R01072, EC 2.4.2.14). Catalysed by amidophosphoribosyltransferase: CAI20_02255.
2. 5-Phosphoribosylamine <=> 5'-Phosphoribosylglycinamide. ATP + 5-Phosphoribosylamine + Glycine <=> ADP + Orthophosphate + 5'-Phosphoribosylglycinamide (R04144, EC 6.3.4.13). Catalysed by phosphoribosylamine---glycine ligase: CAI20_00110.
3. 5'-Phosphoribosylglycinamide <=> 5'-Phosphoribosyl-N-formylglycinamide. 10-Formyltetrahydrofolate + 5'-Phosphoribosylglycinamide <=> Tetrahydrofolate + 5'-Phosphoribosyl-N-formylglycinamide (R04325, EC 2.1.2.2). Catalysed by phosphoribosylglycinamide formyltransferase 1: CAI20_05945.
4. 5'-Phosphoribosyl-N-formylglycinamide <=> 2-(Formamido)-N1-(5'-phosphoribosyl)acetamidine. ATP + 5'-Phosphoribosyl-N-formylglycinamide + L-Glutamine + H2O <=> ADP + Orthophosphate + 2-(Formamido)-N1-(5'-phosphoribosyl)acetamidine + L-Glutamate (R04463, EC 6.3.5.3). Catalysed by phosphoribosylformylglycinamidine synthase subunit PurQ / glutaminase: CAI20_02435; phosphoribosylformylglycinamidine synthase subunit PurSL: CAI20_03975.
5. 2-(Formamido)-N1-(5'-phosphoribosyl)acetamidine <=> Aminoimidazole ribotide. ATP + 2-(Formamido)-N1-(5'-phosphoribosyl)acetamidine <=> ADP + Orthophosphate + Aminoimidazole ribotide (R04208, EC 6.3.3.1). Catalysed by phosphoribosylformylglycinamidine cyclo-ligase: CAI20_02460.
6. Aminoimidazole ribotide <=> 5-Carboxyamino-1-(5-phospho-D-ribosyl)imidazole. ATP + Aminoimidazole ribotide + HCO3- <=> ADP + Orthophosphate + 5-Carboxyamino-1-(5-phospho-D-ribosyl)imidazole (R07404, EC 6.3.4.18). Catalysed by 5-(carboxyamino)imidazole ribonucleotide synthase: CAI20_00990.
7. 5-Carboxyamino-1-(5-phospho-D-ribosyl)imidazole <=> 1-(5-Phospho-D-ribosyl)-5-amino-4-imidazolecarboxylate (R07405, EC 5.4.99.18). Catalysed by 5-(carboxyamino)imidazole ribonucleotide mutase: CAI20_02735.
8. 1-(5-Phospho-D-ribosyl)-5-amino-4-imidazolecarboxylate <=> 1-(5'-Phosphoribosyl)-5-amino-4-(N-succinocarboxamide)-imidazole. ATP + 1-(5-Phospho-D-ribosyl)-5-amino-4-imidazolecarboxylate + L-Aspartate <=> ADP + Orthophosphate + 1-(5'-Phosphoribosyl)-5-amino-4-(N-succinocarboxamide)-imidazole (R04591, EC 6.3.2.6). Catalysed by phosphoribosylaminoimidazole-succinocarboxamide synthase: CAI20_02455.
9. 1-(5'-Phosphoribosyl)-5-amino-4-(N-succinocarboxamide)-imidazole <=> 1-(5'-Phosphoribosyl)-5-amino-4-imidazolecarboxamide. 1-(5'-Phosphoribosyl)-5-amino-4-(N-succinocarboxamide)-imidazole <=> Fumarate + 1-(5'-Phosphoribosyl)-5-amino-4-imidazolecarboxamide (R04559, EC 4.3.2.2). Catalysed by adenylosuccinate lyase: CAI20_00650.
10. 1-(5'-Phosphoribosyl)-5-amino-4-imidazolecarboxamide <=> 1-(5'-Phosphoribosyl)-5-formamido-4-imidazolecarboxamide. 10-Formyltetrahydrofolate + 1-(5'-Phosphoribosyl)-5-amino-4-imidazolecarboxamide <=> Tetrahydrofolate + 1-(5'-Phosphoribosyl)-5-formamido-4-imidazolecarboxamide (R04560, EC 2.1.2.3). Catalysed by phosphoribosylaminoimidazolecarboxamide formyltransferase / IMP cyclohydrolase: CAI20_00085.
11. 1-(5'-Phosphoribosyl)-5-formamido-4-imidazolecarboxamide <=> IMP. IMP + H2O <=> 1-(5'-Phosphoribosyl)-5-formamido-4-imidazolecarboxamide (R01127, EC 3.5.4.10). Catalysed by phosphoribosylaminoimidazolecarboxamide formyltransferase / IMP cyclohydrolase: CAI20_00085.

[Deoxyribonucleotide biosynthesis, ADP/GDP/CDP/UDP => dATP/dGTP/dCTP/dUTP (module M00053, complete in this genome)]
1. ADP <=> dADP. dADP + Thioredoxin disulfide + H2O <=> Thioredoxin + ADP (R02017, EC 1.17.4.1). Catalysed by ribonucleoside-diphosphate reductase alpha chain: CAI20_03230; ribonucleoside-diphosphate reductase beta chain: CAI20_04130.
2. dADP <=> dATP. ATP + dADP <=> ADP + dATP (R01137, EC 2.7.4.6). Catalysed by nucleoside-diphosphate kinase: CAI20_01135.
3. New starting compound: GDP <=> dGDP. dGDP + Thioredoxin disulfide + H2O <=> GDP + Thioredoxin (R02019, EC 1.17.4.1). Catalysed by ribonucleoside-diphosphate reductase alpha chain: CAI20_03230; ribonucleoside-diphosphate reductase beta chain: CAI20_04130.
4. dGDP <=> dGTP. ATP + dGDP <=> ADP + dGTP (R01857, EC 2.7.4.6). Catalysed by nucleoside-diphosphate kinase: CAI20_01135.
5. New starting compound: CDP <=> dCDP. dCDP + Thioredoxin disulfide + H2O <=> Thioredoxin + CDP (R02024, EC 1.17.4.1). Catalysed by ribonucleoside-diphosphate reductase alpha chain: CAI20_03230; ribonucleoside-diphosphate reductase beta chain: CAI20_04130.
6. dCDP <=> dCTP. ATP + dCDP <=> ADP + dCTP (R02326, EC 2.7.4.6). Catalysed by nucleoside-diphosphate kinase: CAI20_01135.
7. New starting compound: UDP <=> dUDP. dUDP + Thioredoxin disulfide + H2O <=> Thioredoxin + UDP (R02018, EC 1.17.4.1). Catalysed by ribonucleoside-diphosphate reductase alpha chain: CAI20_03230; ribonucleoside-diphosphate reductase beta chain: CAI20_04130.
8. dUDP <=> dUTP. ATP + dUDP <=> ADP + dUTP (R02331, EC 2.7.4.6). Catalysed by nucleoside-diphosphate kinase: CAI20_01135.

[Pyrimidine deoxyribonucleotide biosynthesis, UDP => dTTP (module M00938, complete in this genome)]
1. UDP <=> dUDP. Reaction R02018 (CAI20_03230, CAI20_04130), as in step 7 of module M00053.
2. dUDP <=> dUTP. Reaction R02331 (CAI20_01135), as in step 8 of module M00053.
3. dUTP <=> dUMP. dUTP + H2O <=> dUMP + Diphosphate (R02100, EC 3.6.1.23). Catalysed by dUTP diphosphatase: CAI20_04715.
4. dUMP <=> dTMP. 5,10-Methylenetetrahydrofolate + dUMP + NADPH + H+ <=> Tetrahydrofolate + dTMP + NADP+ (R06613, EC 2.1.1.148). Catalysed by thymidylate synthase (FAD): CAI20_01200.
5. dTMP <=> dTDP. ATP + dTMP <=> ADP + dTDP (R02094, EC 2.7.4.9). Catalysed by dTMP kinase: CAI20_02315.
6. dTDP <=> dTTP. ATP + dTDP <=> ADP + dTTP (R02093, EC 2.7.4.6). Catalysed by nucleoside-diphosphate kinase: CAI20_01135.

[Guanine ribonucleotide biosynthesis, IMP => GDP,GTP (module M00050, complete in this genome)]
1. IMP <=> Xanthosine 5'-phosphate. IMP + NAD+ + H2O <=> Xanthosine 5'-phosphate + NADH + H+ (R01130, EC 1.1.1.205). Catalysed by IMP dehydrogenase: CAI20_06075.
2. Xanthosine 5'-phosphate <=> GMP. ATP + Xanthosine 5'-phosphate + Ammonia <=> AMP + Diphosphate + GMP (R01230, EC 6.3.5.2). Catalysed by GMP synthase (glutamine-hydrolysing): CAI20_05890. Alternatively: ATP + Xanthosine 5'-phosphate + L-Glutamine + H2O <=> AMP + Diphosphate + GMP + L-Glutamate (R01231, EC 6.3.5.2). Catalysed by GMP synthase (glutamine-hydrolysing): CAI20_05890.
3. GMP <=> GDP. ATP + GMP <=> ADP + GDP (R00332, EC 2.7.4.8). Catalysed by guanylate kinase: CAI20_00780.
4. GDP <=> GTP. ATP + GDP <=> ADP + GTP (R00330, EC 2.7.4.6). Catalysed by nucleoside-diphosphate kinase: CAI20_01135.

[Pyrimidine ribonucleotide biosynthesis, UMP => UDP/UTP,CDP/CTP (module M00052, complete in this genome)]
1. UMP <=> UDP. ATP + UMP <=> ADP + UDP (R00158, EC 2.7.4.22). Catalysed by uridylate kinase: CAI20_03690.
2. UDP <=> UTP. ATP + UDP <=> ADP + UTP (R00156, EC 2.7.4.6). Catalysed by nucleoside-diphosphate kinase: CAI20_01135.
3. UTP <=> CTP. ATP + UTP + Ammonia <=> ADP + Orthophosphate + CTP (R00571, EC 6.3.4.2). Catalysed by CTP synthase: CAI20_03640. Alternatively: ATP + UTP + L-Glutamine + H2O <=> ADP + Orthophosphate + CTP + L-Glutamate (R00573, EC 6.3.4.2). Catalysed by CTP synthase: CAI20_03640.
4. CTP <=> CDP. ATP + CDP <=> ADP + CTP (R00570, EC 2.7.4.6). Catalysed by nucleoside-diphosphate kinase: CAI20_01135.

[Adenine ribonucleotide biosynthesis, IMP => ADP,ATP (module M00049, complete in this genome)]
1. IMP <=> N6-(1,2-Dicarboxyethyl)-AMP. GTP + IMP + L-Aspartate <=> GDP + Orthophosphate + N6-(1,2-Dicarboxyethyl)-AMP (R01135, EC 6.3.4.4). Catalysed by adenylosuccinate synthase: CAI20_05490.
2. N6-(1,2-Dicarboxyethyl)-AMP <=> AMP. N6-(1,2-Dicarboxyethyl)-AMP <=> Fumarate + AMP (R01083, EC 4.3.2.2). Catalysed by adenylosuccinate lyase: CAI20_00650.
3. AMP <=> ADP. ATP + AMP <=> 2 ADP (R00127, EC 2.7.4.3). Catalysed by adenylate kinase: CAI20_03425.
4. ADP <=> ATP. ATP + NDP <=> ADP + Nucleoside triphosphate (R00331, EC 2.7.4.6). Catalysed by nucleoside-diphosphate kinase: CAI20_01135.

[Lipoic acid biosynthesis, plants and bacteria, octanoyl-ACP => dihydrolipoyl-E2/H (module M00881, complete in this genome)]
1. Octanoyl-[acp] <=> [Lipoyl-carrier protein E2]-N6-octanoyl-L-lysine. Octanoyl-[acp] + Lipoyl-carrier protein E2 <=> [Lipoyl-carrier protein E2]-N6-octanoyl-L-lysine + Acyl-carrier protein (R12427, EC 2.3.1.181). Catalysed by lipoyl(octanoyl) transferase: CAI20_00620.
2. [Lipoyl-carrier protein E2]-N6-octanoyl-L-lysine <=> Enzyme N6-(dihydrolipoyl)lysine. [Lipoyl-carrier protein E2]-N6-octanoyl-L-lysine + [Fe-S] cluster scaffold protein carrying a [4Fe-4S]2+ cluster + 2 S-Adenosyl-L-methionine + 2 Reduced [2Fe-2S] ferredoxin + 8 H+ <=> Enzyme N6-(dihydrolipoyl)lysine + [Fe-S] cluster scaffold protein + 2 Hydrogen sulfide + 4 Fe2+ + 2 L-Methionine + 2 5'-Deoxyadenosine + 2 Oxidized [2Fe-2S] ferredoxin (R12423, EC 2.8.1.8). Catalysed by lipoyl synthase: CAI20_03895.
3. From the substrate of step 1: Octanoyl-[acp] <=> [Glycine cleavage system H]-N6-octanoyl-L-lysine. Octanoyl-[acp] + Glycine cleavage system H <=> [Glycine cleavage system H]-N6-octanoyl-L-lysine + Acyl-carrier protein (R12428, EC 2.3.1.181). Catalysed by lipoyl(octanoyl) transferase: CAI20_00620.
4. [Glycine cleavage system H]-N6-octanoyl-L-lysine <=> Dihydrolipoylprotein. [Glycine cleavage system H]-N6-octanoyl-L-lysine + [Fe-S] cluster scaffold protein carrying a [4Fe-4S]2+ cluster + 2 S-Adenosyl-L-methionine + 2 Reduced [2Fe-2S] ferredoxin + 8 H+ <=> Dihydrolipoylprotein + [Fe-S] cluster scaffold protein + 2 Hydrogen sulfide + 4 Fe2+ + 2 L-Methionine + 2 5'-Deoxyadenosine + 2 Oxidized [2Fe-2S] ferredoxin (R12424, EC 2.8.1.8). Catalysed by lipoyl synthase: CAI20_03895.

[Phosphatidylethanolamine (PE) biosynthesis, PA => PS => PE (module M00093, complete in this genome)]
1. Phosphatidate <=> CDP-diacylglycerol. CTP + Phosphatidate <=> Diphosphate + CDP-diacylglycerol (R01799, EC 2.7.7.41). Catalysed by phosphatidate cytidylyltransferase: CAI20_05625.
2. CDP-diacylglycerol <=> Phosphatidylserine. CDP-diacylglycerol + L-Serine <=> CMP + Phosphatidylserine (R01800, EC 2.7.8.8). Catalysed by CDP-diacylglycerol---serine O-phosphatidyltransferase: CAI20_03010.
3. Phosphatidylserine <=> Phosphatidylethanolamine. Phosphatidylserine <=> Phosphatidylethanolamine + CO2 (R02055, EC 4.1.1.65). Catalysed by phosphatidylserine decarboxylase: CAI20_03005.

[Glutathione biosynthesis, glutamate => glutathione (module M00118, complete in this genome)]
1. L-Glutamate <=> gamma-L-Glutamyl-L-cysteine. ATP + L-Glutamate + L-Cysteine <=> ADP + Orthophosphate + gamma-L-Glutamyl-L-cysteine (R00894, EC 6.3.2.2). Catalysed by glutamate---cysteine ligase: CAI20_01155.
2. gamma-L-Glutamyl-L-cysteine <=> Glutathione. ATP + gamma-L-Glutamyl-L-cysteine + Glycine <=> ADP + Orthophosphate + Glutathione (R00497, EC 6.3.2.3). Catalysed by glutathione synthase: CAI20_02345.

[CAM (Crassulacean acid metabolism), light (module M00169, complete in this genome)]
1. (S)-Malate <=> Pyruvate + CO2. (S)-Malate + NADP+ <=> Pyruvate + CO2 + NADPH + H+ (R00216, EC 1.1.1.40). Catalysed by malate dehydrogenase (oxaloacetate-decarboxylating)(NADP+): CAI20_03530.
2. Pyruvate <=> Phosphoenolpyruvate. ATP + Pyruvate + Orthophosphate <=> AMP + Phosphoenolpyruvate + Diphosphate (R00206, EC 2.7.9.1). Catalysed by pyruvate, orthophosphate dikinase: CAI20_03500.

[Proline degradation, proline => glutamate (module M00970, complete in this genome)]
1. L-Proline <=> (S)-1-Pyrroline-5-carboxylate. L-Proline + Quinone <=> (S)-1-Pyrroline-5-carboxylate + Hydroquinone (R01253, EC 1.5.5.2). Catalysed by RHH-type transcriptional regulator, proline utilization regulon repressor / proline dehydrogenase / delta 1-pyrroline-5-carboxylate dehydrogenase: CAI20_02920.
2. (S)-1-Pyrroline-5-carboxylate <=> L-Glutamate 5-semialdehyde. L-Glutamate 5-semialdehyde <=> (S)-1-Pyrroline-5-carboxylate + H2O (R03314). Non-enzymatic.
3. L-Glutamate 5-semialdehyde <=> L-Glutamate. L-Glutamate 5-semialdehyde + NADP+ + H2O <=> L-Glutamate + NADPH + H+ (R13148, EC 1.2.1.88). Catalysed by RHH-type transcriptional regulator, proline utilization regulon repressor / proline dehydrogenase / delta 1-pyrroline-5-carboxylate dehydrogenase: CAI20_02920.

[Reductive pentose phosphate cycle (Calvin cycle) (module M00165, partly present)]
1. CO2 + D-Ribulose 1,5-bisphosphate <=> 3-Phospho-D-glycerate. Reaction R00024. No gene is listed for this step.
2. 3-Phospho-D-glycerate <=> 3-Phospho-D-glyceroyl phosphate. ATP + 3-Phospho-D-glycerate <=> ADP + 3-Phospho-D-glyceroyl phosphate (R01512, EC 2.7.2.3). Catalysed by phosphoglycerate kinase: CAI20_01560.
3. 3-Phospho-D-glyceroyl phosphate <=> D-Glyceraldehyde 3-phosphate. D-Glyceraldehyde 3-phosphate + Orthophosphate + NAD+ <=> 3-Phospho-D-glyceroyl phosphate + NADH + H+ (R01061, EC 1.2.1.12). Catalysed by glyceraldehyde 3-phosphate dehydrogenase (phosphorylating): CAI20_04330.
4. D-Glyceraldehyde 3-phosphate <=> Glycerone phosphate (R01015, EC 5.3.1.1). Catalysed by triosephosphate isomerase (TIM): CAI20_06090.
5. D-Glyceraldehyde 3-phosphate + Glycerone phosphate <=> D-Fructose 1,6-bisphosphate. D-Fructose 1,6-bisphosphate <=> Glycerone phosphate + D-Glyceraldehyde 3-phosphate (R01068, EC 4.1.2.13). Catalysed by fructose-bisphosphate aldolase, class I: CAI20_02870.
6. D-Fructose 1,6-bisphosphate <=> D-Fructose 6-phosphate. D-Fructose 1,6-bisphosphate + H2O <=> D-Fructose 6-phosphate + Orthophosphate (R00762, EC 3.1.3.11). Catalysed by fructose-1,6-bisphosphatase II: CAI20_04475.
7. D-Fructose 6-phosphate + D-Glyceraldehyde 3-phosphate <=> D-Erythrose 4-phosphate + D-Xylulose 5-phosphate (R01067, EC 2.2.1.1). Catalysed by transketolase: CAI20_03925.
8. D-Erythrose 4-phosphate + Glycerone phosphate <=> Sedoheptulose 1,7-bisphosphate. Sedoheptulose 1,7-bisphosphate <=> Glycerone phosphate + D-Erythrose 4-phosphate (R01829, EC 4.1.2.13). Catalysed by fructose-bisphosphate aldolase, class I: CAI20_02870.
9. From the product of step 7: D-Erythrose 4-phosphate + D-Fructose 6-phosphate <=> Sedoheptulose 7-phosphate + D-Glyceraldehyde 3-phosphate. Sedoheptulose 7-phosphate + D-Glyceraldehyde 3-phosphate <=> D-Erythrose 4-phosphate + D-Fructose 6-phosphate (R08575, EC 2.2.1.2). Catalysed by transaldolase: CAI20_03285.
10. From the product of step 8: Sedoheptulose 1,7-bisphosphate <=> Sedoheptulose 7-phosphate. Reaction R01845. No gene is listed for this step.
11. Sedoheptulose 7-phosphate + D-Glyceraldehyde 3-phosphate <=> D-Ribose 5-phosphate + D-Xylulose 5-phosphate (R01641, EC 2.2.1.1). Catalysed by transketolase: CAI20_03925.
12. D-Ribose 5-phosphate <=> D-Ribulose 5-phosphate. Reaction R01056. No gene is listed for this step.
13. From the product of step 11: D-Xylulose 5-phosphate <=> D-Ribulose 5-phosphate. D-Ribulose 5-phosphate <=> D-Xylulose 5-phosphate (R01529, EC 5.1.3.1). Catalysed by ribulose-phosphate 3-epimerase: CAI20_01545.
14. D-Ribulose 5-phosphate <=> D-Ribulose 1,5-bisphosphate. Reaction R01523. No gene is listed for this step.

[Lysine biosynthesis, succinyl-DAP pathway, aspartate => lysine (module M00016, partly present)]
1. L-Aspartate <=> 4-Phospho-L-aspartate. ATP + L-Aspartate <=> ADP + 4-Phospho-L-aspartate (R00480, EC 2.7.2.4). Catalysed by aspartate kinase: CAI20_02330.
2. 4-Phospho-L-aspartate <=> L-Aspartate 4-semialdehyde. L-Aspartate 4-semialdehyde + Orthophosphate + NADP+ <=> 4-Phospho-L-aspartate + NADPH + H+ (R02291, EC 1.2.1.11). Catalysed by aspartate-semialdehyde dehydrogenase: CAI20_00995.
3. L-Aspartate 4-semialdehyde <=> (2S,4S)-4-Hydroxy-2,3,4,5-tetrahydrodipicolinate. L-Aspartate 4-semialdehyde + Pyruvate <=> (2S,4S)-4-Hydroxy-2,3,4,5-tetrahydrodipicolinate + H2O (R10147, EC 4.3.3.7). Catalysed by 4-hydroxy-tetrahydrodipicolinate synthase: CAI20_01465.
